Nicotinate and nicotinamide metabolism in Rickettsia prowazekii str. Breinl
Subsystem of Path2Models BMID000000142830, a genome-scale metabolic model of Rickettsia prowazekii str. Breinl. It holds 2 reactions and 4 genes.
The model assigns no subsystems; reactions are grouped by the KEGG pathway of their KEGG reaction, so a group may be only a fragment of its pathway. Arrows are two-way because the pipeline did not curate directions.

1. ATP:NAD+ 2'-phosphotransferase, EC 2.7.1.23
   H(+) + NADP(+) + ADP ⇌ ATP + NAD(+)  (intracellular)
   Genes: H375_1690 or H375_5560 or H375_6520 or H375_6530

2. NADPH:NAD+ oxidoreductase, EC 1.6.1.1, 1.6.1.2
   NADPH + NAD(+) ⇌ NADH(2-) + NADP(+)  (intracellular)
   Genes: H375_5560 or H375_6520 or H375_6530 or H375_1690